Lactobacillus fermentum strain UCO-979C (Tjmoutinho/Lactobacillus): Primary bile acid biosynthesis
Organism: Limosilactobacillus fermentum
8 reactions and 7 genes.
The model file names no subsystems; reactions are grouped by the subsystem or pathway that their identifiers have in BiGG, VMH, KEGG or MetaCyc, so a group may be only a fragment of its pathway.

- H2O + Taurochenodeoxycholate <-> Taurine + Chenodiol in the cytosol. chenodeoxycholoyltaurine amidohydrolase (EC 3.5.1.24, 3.5.1.74), encoded by 1613__SBML_DOT#SBML_DOT__peg_._771 or 1613__SBML_DOT#SBML_DOT__peg_._892 or 1613__SBML_DOT#SBML_DOT__peg_._893.
- H2O + Taurocholate <-> Taurine + Cholate in the cytosol. Taurocholate amidohydrolase (EC 3.5.1.24), encoded by 1613__SBML_DOT#SBML_DOT__peg_._771 or 1613__SBML_DOT#SBML_DOT__peg_._892 or 1613__SBML_DOT#SBML_DOT__peg_._893.
- H2O + Glycocholate <-> Glycine + Cholate in the cytosol. Glycocholate amidohydrolase (EC 3.5.1.24), encoded by 1613__SBML_DOT#SBML_DOT__peg_._771 or 1613__SBML_DOT#SBML_DOT__peg_._892 or 1613__SBML_DOT#SBML_DOT__peg_._893.
- H2O + Glycochenodeoxycholate <-> Glycine + Chenodiol in the cytosol. Glycochenodeoxycholate amidohydrolase (EC 3.5.1.24), encoded by 1613__SBML_DOT#SBML_DOT__peg_._771 or 1613__SBML_DOT#SBML_DOT__peg_._892 or 1613__SBML_DOT#SBML_DOT__peg_._893.
- Propionyl-CoA + Choloyl-CoA <-> CoA + 3alpha,7alpha,12alpha-Trihydroxy-5beta-24-oxocholestanoyl-CoA in the cytosol. 3alpha,7alpha,12alpha-trihydroxy-5beta-cholanoyl-CoA:propanoyl-CoA C-acyltransferase (EC 2.3.1.176), encoded by 1613__SBML_DOT#SBML_DOT__peg_._1204 or 1613__SBML_DOT#SBML_DOT__peg_._2221 or 1613__SBML_DOT#SBML_DOT__peg_._2222.
- NAD + 3alpha,7alpha,12alpha,24-Tetrahydroxy-5beta-cholestanoyl-CoA <-> NADH + H+ + 3alpha,7alpha,12alpha-Trihydroxy-5beta-24-oxocholestanoyl-CoA in the cytosol. 3alpha,7alpha,12alpha,24-tetrahydroxy-5beta-cholestanoyl-CoA:NAD+ oxidoreductase (EC 1.1.1.35), encoded by 1613__SBML_DOT#SBML_DOT__peg_._1062.
- NAD + 3alpha,7alpha,24-Trihydroxy-5beta-cholestanoyl-CoA <-> NADH + H+ + 3alpha,7alpha-Dihydroxy-5beta-24-oxocholestanoyl-CoA in the cytosol. 3alpha,7alpha,24-trihydroxy-5beta-cholestanoyl-CoA:NAD+ oxidoreductase (EC 1.1.1.35), encoded by 1613__SBML_DOT#SBML_DOT__peg_._1062.
- Propionyl-CoA + Chenodeoxycholoyl-CoA <-> CoA + 3alpha,7alpha-Dihydroxy-5beta-24-oxocholestanoyl-CoA in the cytosol. Propanoyl-CoA:acetyl-CoA C-acyltransferase (EC 2.3.1.176), encoded by 1613__SBML_DOT#SBML_DOT__peg_._1204 or 1613__SBML_DOT#SBML_DOT__peg_._2221 or 1613__SBML_DOT#SBML_DOT__peg_._2222.

Genes: 1613__SBML_DOT#SBML_DOT__peg_._771, 1613__SBML_DOT#SBML_DOT__peg_._892, 1613__SBML_DOT#SBML_DOT__peg_._893, 1613__SBML_DOT#SBML_DOT__peg_._1204, 1613__SBML_DOT#SBML_DOT__peg_._2221, 1613__SBML_DOT#SBML_DOT__peg_._2222, 1613__SBML_DOT#SBML_DOT__peg_._1062